Nicotinate and nicotinamide metabolism - Dehalococcoides mccartyi CG1
KEGG pathway dmx00760
Organism: Dehalococcoides mccartyi CG1 (Prokaryotes > Bacteria > Chloroflexota > Dehalococcoides)
Genes are placed on KEGG's reference pathway by orthology. The organism may not use every step.
Class: Metabolism > Metabolism of cofactors and vitamins

## NAD biosynthesis, aspartate => quinolinate => NAD (module M00115, complete in this genome)
1. L-Aspartate => Iminoaspartate. L-Aspartate + Oxygen <=> Iminoaspartate + Hydrogen peroxide (R00481, EC 1.4.3.16). Catalysed by L-aspartate oxidase: X792_06475.
2. Iminoaspartate => Quinolinate. Quinolinate + 2 H2O + Orthophosphate <=> Iminoaspartate + Glycerone phosphate (R04292, EC 2.5.1.72). Catalysed by quinolinate synthase: X792_07965.
3. Quinolinate => Nicotinate D-ribonucleotide. Nicotinate D-ribonucleotide + Diphosphate + CO2 <=> Quinolinate + 5-Phospho-alpha-D-ribose 1-diphosphate (R03348, EC 2.4.2.19). Catalysed by nicotinate-nucleotide pyrophosphorylase (carboxylating): X792_06470.
4. Nicotinate D-ribonucleotide <=> Deamino-NAD+. ATP + Nicotinate D-ribonucleotide <=> Diphosphate + Deamino-NAD+ (R03005, EC 2.7.7.18). Catalysed by nicotinate-nucleotide adenylyltransferase: X792_00015.
5. Deamino-NAD+ => NAD+. ATP + Deamino-NAD+ + L-Glutamine + H2O <=> AMP + Diphosphate + NAD+ + L-Glutamate (R00257, EC 6.3.5.1). Catalysed by NAD+ synthase (glutamine-hydrolysing): X792_05260.

## Further reactions
* Nicotinate D-ribonucleotide <=> Nicotinate. Nicotinate D-ribonucleotide + Diphosphate + ADP + Orthophosphate <=> Nicotinate + 5-Phospho-alpha-D-ribose 1-diphosphate + ATP + H2O + H+ (R01724, EC 6.3.4.21). Catalysed by nicotinate phosphoribosyltransferase: X792_06655.
* Nicotinate D-ribonucleotide => Nicotinate D-ribonucleoside. Nicotinate D-ribonucleotide + H2O <=> Nicotinate D-ribonucleoside + Orthophosphate (R03346, EC 3.1.3.5). Catalysed by 5'/3'-nucleotidase: X792_03710.
* Deamino-NAD+ => Nicotinate D-ribonucleotide. Deamino-NAD+ + H2O <=> AMP + Nicotinate D-ribonucleotide (R03004, EC 3.6.1.9). Catalysed by nucleoside triphosphate diphosphatase: X792_08200.
* NAD+ => Nicotinamide D-ribonucleotide. NAD+ + H2O <=> AMP + Nicotinamide D-ribonucleotide (R00103, EC 3.6.1.9). Catalysed by nucleoside triphosphate diphosphatase: X792_08200.
* Nicotinamide D-ribonucleotide <=> NAD+. ATP + Nicotinamide D-ribonucleotide <=> Diphosphate + NAD+ (R00137, EC 2.7.7.18). Catalysed by nicotinate-nucleotide adenylyltransferase: X792_00015.
* NAD+ => NADP+. ATP + NAD+ <=> ADP + NADP+ (R00104, EC 2.7.1.23). Catalysed by NAD+ kinase: X792_02210.
* Nicotinamide D-ribonucleotide => Nicotinate D-ribonucleotide. Nicotinamide D-ribonucleotide + H2O <=> Nicotinate D-ribonucleotide + Ammonia (R02322, EC 3.5.1.42). Catalysed by nicotinamide-nucleotide amidase: X792_06015.
* Nicotinamide D-ribonucleotide => Nicotinamide-beta-riboside. Nicotinamide D-ribonucleotide + H2O <=> Nicotinamide-beta-riboside + Orthophosphate (R02323, EC 3.1.3.5). Catalysed by 5'/3'-nucleotidase: X792_03710.

## Modules complete in this genome
* NAD biosynthesis, aspartate => quinolinate => NAD (M00115)
